Nucleotide Salvage Pathway in Selenomonas ruminantium subsp lactilytica TAM6421
Subsystem of EMBL GEMs Selenomonas ruminantium subsp lactilytica TAM6421, a genome-scale metabolic model of Selenomonas ruminantium subsp lactilytica TAM6421. It holds 90 reactions and 54 genes.
The model file names no subsystems; reactions are grouped by the subsystem or pathway that their identifiers have in BiGG, VMH, KEGG or MetaCyc, so a group may be only a fragment of its pathway.

1. Adenylate kinase (ADK1), EC 2.7.4.3
   AMP + ATP ⇌ 2 ADP  (cytosol)
   Genes: WP_014423856.1

2. Adentylate kinase (GTP) (ADK3), EC 2.7.4.4
   AMP + GTP ⇌ ADP + GDP  (cytosol)
   Genes: WP_014423856.1

3. Adenylate cyclase (ADNCYC), EC 4.6.1.1
   ATP → CAMP + Diphosphate  (cytosol)
   Genes: WP_014424898.1

4. 3',5'-cyclic-nucleotide phosphodiesterase (PDE1), EC 3.1.4.53
   CAMP + H2O → AMP + H+  (cytosol)
   Genes: WP_014423254.1 or WP_014425102.1

5. ATP amine hydrolysis (spontaneous) (ATPHs), EC 3.5.4.18
   ATP + H+ + H2O → ITP + Ammonium  (cytosol)
   Genes: none (spontaneous)

6. Adentylate kinase (ITP) (ADK4)
   AMP + ITP ⇌ ADP + IDP  (cytosol)
   Genes: WP_014423856.1

7. Nucleoside-triphosphatase (ITP) (NTP10), EC 3.6.1.5
   H2O + ITP → H+ + IDP + Phosphate  (cytosol)
   Genes: WP_014424893.1

8. Nucleoside triphosphate pyrophosphorylase (itp) (NTPP9), EC 3.6.1.8
   H2O + ITP → H+ + IMP + Diphosphate  (cytosol)
   Genes: WP_014423661.1 or WP_014425324.1

9. 5'-nucleotidase (IMP) (NTD11), EC 3.1.3.5
   H2O + IMP → Inosine + Phosphate  (cytosol)
   Genes: WP_014424333.1 or WP_080585429.1

10. Purine-nucleoside phosphorylase (Inosine) (PUNP5), EC 2.4.2.15
   Inosine + Phosphate ⇌ Hypoxanthine + Alpha-D-Ribose 1-phosphate  (cytosol)
   Genes: WP_014425436.1

11. Hypoxanthine phosphoribosyltransferase (Hypoxanthine) (HXPRT), EC 2.4.2.8
   Hypoxanthine + 5-Phospho-alpha-D-ribose 1-diphosphate → IMP + Diphosphate  (cytosol)
   Genes: WP_014425308.1

12. Purine-nucleoside phosphorylase (Deoxyinosine) (PUNP6), EC 2.4.2.4
   Deoxyinosine + Phosphate ⇌ 2-Deoxy-D-ribose 1-phosphate + Hypoxanthine  (cytosol)
   Genes: WP_014425436.1

13. Deoxyuridine phosphorylase (DURIPP), EC 2.4.2.4
   Deoxyuridine + Phosphate ⇌ 2-Deoxy-D-ribose 1-phosphate + Uracil  (cytosol)
   Genes: WP_014425376.1 or WP_014425436.1

14. Purine-nucleoside phosphorylase (Deoxyadenosine) (PUNP2), EC 2.4.2.1
   Deoxyadenosine + Phosphate ⇌ 2-Deoxy-D-ribose 1-phosphate + Adenine  (cytosol)
   Genes: WP_014425436.1

15. Purine-nucleoside phosphorylase (Deoxyguanosine) (PUNP4), EC 2.4.2.4
   Deoxyguanosine + Phosphate ⇌ 2-Deoxy-D-ribose 1-phosphate + Guanine  (cytosol)
   Genes: WP_014425436.1

16. Thymidine phosphorylase (TMDPP), EC 2.4.2.4
   Phosphate + Thymidine ⇌ 2-Deoxy-D-ribose 1-phosphate + Thymine  (cytosol)
   Genes: WP_014425376.1

17. Guanine phosphoribosyltransferase (GUAPRT), EC 2.4.2.8
   Guanine + 5-Phospho-alpha-D-ribose 1-diphosphate → GMP + Diphosphate  (cytosol)
   Genes: WP_014424332.1 or WP_014425308.1

18. Guanylate kinase (GMP:ATP) (GK1), EC 2.7.4.8
   ATP + GMP ⇌ ADP + GDP  (cytosol)
   Genes: WP_014424716.1

19. 5'-nucleotidase (GMP) (NTD9), EC 3.1.3.5
   GMP + H2O → Guanosine + Phosphate  (cytosol)
   Genes: WP_014424333.1 or WP_014425912.1 or WP_080585429.1

20. Purine-nucleoside phosphorylase (Guanosine) (PUNP3), EC 2.4.2.15
   Guanosine + Phosphate ⇌ Guanine + Alpha-D-Ribose 1-phosphate  (cytosol)
   Genes: WP_014425436.1

21. Purine-nucleoside phosphorylase (Adenosine) (PUNP1), EC 2.4.2.1
   Adenosine + Phosphate ⇌ Adenine + Alpha-D-Ribose 1-phosphate  (cytosol)
   Genes: WP_014425436.1

22. Adenine phosphoribosyltransferase (ADPT), EC 2.4.2.8
   Adenine + 5-Phospho-alpha-D-ribose 1-diphosphate → AMP + Diphosphate  (cytosol)
   Genes: WP_014424332.1

23. Purine-nucleoside phosphorylase (Xanthosine) (PUNP7), EC 2.4.2.1
   Phosphate + Xanthosine ⇌ Alpha-D-Ribose 1-phosphate + Xanthine  (cytosol)
   Genes: WP_014425436.1

24. Pyrimidine-nucleoside phosphorylase (uracil) (PYNP2r), EC 2.4.2.3
   Phosphate + Uridine ⇌ Alpha-D-Ribose 1-phosphate + Uracil  (cytosol)
   Genes: WP_014425376.1

25. Dihydrouracil dehydrogenase (NAD) (DURADx), EC 1.3.1.1
   5,6-dihydrouracil + NAD+ ⇌ H+ + NADH + Uracil  (cytosol)
   Genes: WP_014425929.1 and WP_014431145.1

26. Uracil phosphoribosyltransferase (UPPRT), EC 2.4.2.9
   5-Phospho-alpha-D-ribose 1-diphosphate + Uracil → Diphosphate + UMP  (cytosol)
   Genes: WP_014424040.1 or WP_014425751.1

27. 5'-nucleotidase (UMP) (NTD2), EC 3.1.3.5
   H2O + UMP → Phosphate + Uridine  (cytosol)
   Genes: WP_014424333.1 or WP_014425912.1 or WP_080585429.1

28. Uridine kinase  ATPUridine (URIK1), EC 2.7.1.48
   ATP + Uridine → ADP + H+ + UMP  (cytosol)
   Genes: WP_014424309.1 or WP_014425104.1

29. UMP kinase (UMPK), EC 2.7.4.4
   ATP + UMP ⇌ ADP + UDP  (cytosol)
   Genes: WP_014423748.1 or WP_014425079.1

30. Uridine kinase (GTP:Uridine) (URIK2), EC 2.7.1.48
   GTP + Uridine → GDP + H+ + UMP  (cytosol)
   Genes: WP_014424309.1 or WP_014425104.1

31. Xanthine phosphoribosyltransferase (XPPT), EC 2.4.2.8
   5-Phospho-alpha-D-ribose 1-diphosphate + Xanthine → Diphosphate + Xanthosine 5'-phosphate  (cytosol)
   Genes: WP_014423274.1

32. 5'-nucleotidase (XMP) (NTD10), EC 3.1.3.5
   H2O + Xanthosine 5'-phosphate → Phosphate + Xanthosine  (cytosol)
   Genes: WP_014424333.1 or WP_014425912.1 or WP_080585429.1

33. Cytosine deaminase (CSND), EC 3.5.4.1
   Cytosine + H+ + H2O → Ammonium + Uracil  (cytosol)
   Genes: WP_041914371.1

34. Cytidylate kinase (CMP) (CYTK1), EC 2.7.4.25
   ATP + CMP ⇌ ADP + CDP  (cytosol)
   Genes: WP_014425079.1

35. Nucleoside-diphosphate kinase (ATP:CDP) (NDPK3), EC 2.7.4.6
   ATP + CDP ⇌ ADP + CTP  (cytosol)
   Genes: WP_014424744.1

36. Nucleoside-triphosphatase (CTP) (NTP5), EC 3.6.1.5
   CTP + H2O → CDP + H+ + Phosphate  (cytosol)
   Genes: WP_014424893.1

37. Ribonucleoside-diphosphate reductase (CDP) (RNDR3), EC 1.17.4.1
   CDP + Reduced thioredoxin → DCDP + H2O + Oxidized thioredoxin  (cytosol)
   Genes: WP_014425028.1 or WP_014426173.1

38. Cytidylate kinase (dCMP) (CYTK2), EC 2.7.4.25
   ATP + DCMP ⇌ ADP + DCDP  (cytosol)
   Genes: WP_014425079.1

39. Nucleoside-diphosphate kinase (ATP:dCDP) (NDPK7), EC 2.7.4.6
   ATP + DCDP ⇌ ADP + DCTP  (cytosol)
   Genes: WP_014424744.1

40. Nucleoside triphosphate pyrophosphorylase (dctp) (NTPP3), EC 3.6.1.65
   DCTP + H2O → DCMP + H+ + Diphosphate  (cytosol)
   Genes: WP_014423409.1 or WP_014425324.1 or WP_014431184.1

41. 5'-nucleotidase (dCMP) (NTD3), EC 3.1.3.89
   DCMP + H2O → Deoxycytidine + Phosphate  (cytosol)
   Genes: WP_014424333.1 or WP_014425912.1

42. Deoxycytidine deaminase (DCYTD), EC 3.5.4.5
   Deoxycytidine + H+ + H2O → Deoxyuridine + Ammonium  (cytosol)
   Genes: WP_014423194.1 or WP_014425375.1

43. Nucleoside triphosphate pyrophosphorylase (ctp) (NTPP4), EC 3.6.1.8
   CTP + H2O → CMP + H+ + Diphosphate  (cytosol)
   Genes: WP_014423409.1 or WP_014425324.1 or WP_014431184.1

44. Ribonucleoside triphosphate reductase  CTP (RNTR3), EC 1.17.4.2
   CTP + Reduced thioredoxin → DCTP + H2O + Oxidized thioredoxin  (cytosol)
   Genes: WP_014423923.1

45. Diguanylate cyclase (DGUNC)
   2 GTP → 2 Diphosphate + Cyclic diguanosine monophosphate  (cytosol)
   Genes: WP_014423573.1 or WP_014424061.1 or WP_014425216.1 or WP_014425539.1 or WP_014425647.1 or WP_014425685.1 or WP_014425687.1 or WP_014425697.1 or WP_014425764.1 or WP_014425861.1 or WP_041914240.1 or WP_080585458.1 or WP_080585460.1

46. GTP amine hydrolysis (spontaneous) (GTPHs)
   GTP + H+ + H2O → Ammonium + XTP  (cytosol)
   Genes: none (spontaneous)

47. Nucleoside triphosphate pyrophosphorylase (xtp) (NTPP11), EC 3.6.1.66
   H2O + XTP → H+ + Diphosphate + Xanthosine 5'-phosphate  (cytosol)
   Genes: WP_014423661.1

48. Guanylate cyclase (GUACYC), EC 4.6.1.2
   GTP → 3',5'-Cyclic GMP + Diphosphate  (cytosol)
   Genes: WP_014424898.1

49. 3',5'-cyclic-nucleotide phosphodiesterase (PDE4), EC 3.1.4.35
   3',5'-Cyclic GMP + H2O → GMP + H+  (cytosol)
   Genes: WP_014425102.1

50. Linear diguanylate phosphodiesterase (LDGUNPD)
   H2O + 5-Phosphoguanylyl(3->5)guanosine → 2 GMP + H+  (cytosol)

51. Nucleoside-diphosphate kinase (ATP:GDP) (NDPK1), EC 2.7.4.6
   ATP + GDP ⇌ ADP + GTP  (cytosol)
   Genes: WP_014424744.1

52. Nucleoside-diphosphate kinase (ATP:UDP) (NDPK2), EC 2.7.4.6
   ATP + UDP ⇌ ADP + UTP  (cytosol)
   Genes: WP_014424744.1

53. Nucleoside triphosphate pyrophosphorylase (utp) (NTPP8), EC 3.6.1.8
   H2O + UTP → H+ + Diphosphate + UMP  (cytosol)
   Genes: WP_014425324.1 or WP_014431184.1

54. Ribonucleoside triphosphate reductase  UTP (RNTR4), EC 1.17.4.2
   Reduced thioredoxin + UTP → DUTP + H2O + Oxidized thioredoxin  (cytosol)
   Genes: WP_014423923.1

55. DUTP diphosphatase (DUTPDP), EC 3.6.1.23
   DUTP + H2O → DUMP + H+ + Diphosphate  (cytosol)
   Genes: WP_014424738.1 or WP_014426036.1 or WP_014426165.1 or WP_014431184.1

56. 5'-nucleotidase (dUMP) (NTD1), EC 3.1.3.89
   DUMP + H2O → Deoxyuridine + Phosphate  (cytosol)
   Genes: WP_014424333.1 or WP_014425912.1

57. Thymidylate synthase (TMDS), EC 2.1.1.45
   DUMP + 5,10-Methylenetetrahydrofolate → 7,8-Dihydrofolate + DTMP  (cytosol)
   Genes: WP_014423917.1

58. DTMP kinase (DTMPK), EC 2.7.4.9
   ATP + DTMP ⇌ ADP + DTDP  (cytosol)
   Genes: WP_014423652.1

59. Nucleoside-diphosphate kinase (ATP:dTDP) (NDPK4), EC 2.7.4.6
   ATP + DTDP ⇌ ADP + DTTP  (cytosol)
   Genes: WP_014424744.1

60. Nucleoside triphosphate pyrophosphorylase (dttp) (NTPP7), EC 3.6.1.19
   DTTP + H2O → DTMP + H+ + Diphosphate  (cytosol)
   Genes: WP_014425324.1 or WP_014431184.1

61. 5'-nucleotidase (dTMP) (NTD5), EC 3.1.3.89
   DTMP + H2O → Phosphate + Thymidine  (cytosol)
   Genes: WP_014424333.1 or WP_014425912.1

62. Uridylate kinase (dUMP) (URIDK2r), EC 2.7.4.9
   ATP + DUMP ⇌ ADP + DUDP  (cytosol)
   Genes: WP_014423748.1 or WP_014425079.1

63. Nucleoside-diphosphate kinase (ATP:dUDP) (NDPK6), EC 2.7.4.6
   ATP + DUDP ⇌ ADP + DUTP  (cytosol)
   Genes: WP_014424744.1

64. Nicotinate-nucleotide adenylyltransferase (NNATr), EC 2.7.7.18
   ATP + H+ + Nicotinate D-ribonucleotide ⇌ Deamino-NAD+ + Diphosphate  (cytosol)
   Genes: WP_014425452.1

65. 5'-nucleotidase (CMP) (NTD4), EC 3.1.3.91
   CMP + H2O → Cytidine + Phosphate  (cytosol)
   Genes: WP_014424333.1 or WP_014425912.1 or WP_080585429.1

66. Cytidine deaminase (CYTD), EC 3.5.4.5
   Cytidine + H+ + H2O → Ammonium + Uridine  (cytosol)
   Genes: WP_014423194.1 or WP_014425375.1

67. ATP:cytidine 5'-phosphotransferase (CYTDK1), EC 2.7.1.48
   ATP + Cytidine → ADP + CMP + H+  (cytosol)
   Genes: WP_014425104.1

68. Cytidine kinase (GTP) (CYTDK2), EC 2.7.1.48
   Cytidine + GTP → CMP + GDP + H+  (cytosol)
   Genes: WP_014424309.1 or WP_014425104.1

69. 5'-nucleotidase (AMP) (NTD7), EC 3.1.3.5
   AMP + H2O → Adenosine + Phosphate  (cytosol)
   Genes: WP_014424333.1 or WP_014425912.1 or WP_080585429.1

70. Adenosine kinase (ADNK1), EC 2.7.1.74
   Adenosine + ATP → ADP + AMP + H+  (cytosol)
   Genes: WP_014423856.1

71. Nucleoside-triphosphatase (GTP) (NTP3), EC 3.6.5.6
   GTP + H2O → GDP + H+ + Phosphate  (cytosol)
   Genes: WP_014424893.1

72. Nucleoside triphosphate pyrophosphorylase (gtp) (NTPP2), EC 3.6.1.8
   GTP + H2O → GMP + H+ + Diphosphate  (cytosol)
   Genes: WP_014425324.1 or WP_014431184.1

73. Nucleoside triphosphate pyrophosphorylase (atp) (NTPP6), EC 3.6.1.8
   ATP + H2O → AMP + H+ + Diphosphate  (cytosol)
   Genes: WP_014425324.1 or WP_014431184.1

74. Ribonucleoside-diphosphate reductase (ADP) (RNDR1), EC 1.17.4.1
   ADP + Reduced thioredoxin → DADP + H2O + Oxidized thioredoxin  (cytosol)
   Genes: WP_014425028.1 or WP_014426173.1

75. Deoxyadenylate kinase (DADK), EC 2.7.4.3
   ATP + DAMP ⇌ ADP + DADP  (cytosol)
   Genes: WP_014423856.1 or WP_041914276.1

76. Nucleoside-diphosphate kinase (ATP:dADP) (NDPK8), EC 2.7.4.6
   ATP + DADP ⇌ ADP + DATP  (cytosol)
   Genes: WP_014424744.1

77. DATP amine hydrolysis (spontaneous) (DATPHs)
   DATP + H+ + H2O → DITP + Ammonium  (cytosol)
   Genes: none (spontaneous)

78. Nucleoside triphosphate pyrophosphorylase (ditp) (NTPP10), EC 3.6.1.66
   DITP + H2O → DIMP + H+ + Diphosphate  (cytosol)
   Genes: WP_014423661.1 or WP_014425324.1

79. 5'-nucleotidase (dIMP) (NTD12)
   DIMP + H2O → Deoxyinosine + Phosphate  (cytosol)

80. Nucleoside triphosphate pyrophosphorylase (datp) (NTPP5), EC 3.6.1.19
   DATP + H2O → DAMP + H+ + Diphosphate  (cytosol)
   Genes: WP_014425324.1 or WP_014431184.1

81. 5'-nucleotidase (dAMP) (NTD6), EC 3.1.3.89
   DAMP + H2O → Deoxyadenosine + Phosphate  (cytosol)
   Genes: WP_014424333.1 or WP_014425912.1

82. Ribonucleoside-diphosphate reductase (GDP) (RNDR2), EC 1.17.4.1
   GDP + Reduced thioredoxin → DGDP + H2O + Oxidized thioredoxin  (cytosol)
   Genes: WP_014425028.1 or WP_014426173.1

83. Deoxyguanylate kinase (dGMP:ATP) (DGK1), EC 2.7.4.8
   ATP + DGMP ⇌ ADP + DGDP  (cytosol)
   Genes: WP_014424716.1

84. Nucleoside-diphosphate kinase (ATP:dGDP) (NDPK5), EC 2.7.4.6
   ATP + DGDP ⇌ ADP + DGTP  (cytosol)
   Genes: WP_014424744.1

85. Nucleoside triphosphate pyrophosphorylase (dgtp) (NTPP1), EC 3.6.1.19
   DGTP + H2O → DGMP + H+ + Diphosphate  (cytosol)
   Genes: WP_014425324.1 or WP_014431184.1

86. 5'-nucleotidase (dGMP) (NTD8), EC 3.1.3.89
   DGMP + H2O → Deoxyguanosine + Phosphate  (cytosol)
   Genes: WP_014424333.1 or WP_014425912.1

87. Nucleoside triphosphate tripolyhydrolase (NTPTP1), EC 3.1.5.1
   DGTP + H2O → Deoxyguanosine + Inorganic triphosphate  (cytosol)
   Genes: WP_014425022.1

88. Ribonucleoside-diphosphate reductase (UDP) (RNDR4), EC 1.17.4.1
   Reduced thioredoxin + UDP → DUDP + H2O + Oxidized thioredoxin  (cytosol)
   Genes: WP_014425028.1 or WP_014426173.1

89. Ribonucleoside triphosphate reductase  ATP (RNTR1), EC 1.17.4.2
   ATP + Reduced thioredoxin → DATP + H2O + Oxidized thioredoxin  (cytosol)
   Genes: WP_014423923.1

90. Ribonucleoside triphosphate reductase  GTP (RNTR2), EC 1.17.4.2
   GTP + Reduced thioredoxin → DGTP + H2O + Oxidized thioredoxin  (cytosol)
   Genes: WP_014423923.1